1193532.0 (lanl/friendlyNets): Valine, leucine and isoleucine degradation
Organism: uncultured Butyricicoccus sp.
6 reactions and 4 genes.
The model file names no subsystems; reactions are grouped by the subsystem or pathway that their identifiers have in BiGG, VMH, KEGG or MetaCyc, so a group may be only a fragment of its pathway.

1. L-Isoleucine:2-oxoglutarate aminotransferase (rxn01575_c0), EC 2.6.1.42
   L-Isoleucine + 2-Oxoglutarate <-> 3MOP + L-Glutamate  (cytosol)
   Genes: SCI69772.1

2. L-Valine:2-oxoglutarate aminotransferase (rxn00903_c0), EC 2.6.1.42, 2.6.1.6
   L-Valine + 2-Oxoglutarate <-> L-Glutamate + 3-Methyl-2-oxobutanoate  (cytosol)
   Genes: SCI69772.1

3. L-Leucine:2-oxoglutarate aminotransferase (rxn00806_c0), EC 2.6.1.42, 2.6.1.6, 2.6.1.67
   2-Oxoglutarate + L-Leucine <-> 4MOP + L-Glutamate  (cytosol)
   Genes: SCI69772.1

4. (S)-3-Hydroxyisobutyryl-CoA hydro-lyase (rxn02949_c0), EC 4.2.1.17
   Methacrylyl-CoA + H2O <-> (S)-3-Hydroxyisobutyryl-CoA  (cytosol)
   Genes: SCJ05553.1 or SCJ55935.1

5. (2S,3S)-3-Hydroxy-2-methylbutanoyl-CoA hydro-liase (rxn02934_c0), EC 4.2.1.17
   2-methyl-3-hydroxy-butyryl-CoA <-> Tiglyl-CoA + H2O  (cytosol)
   Genes: SCJ05553.1 or SCJ55935.1

6. acetyl-CoA:propanoyl-CoA 2-C-acetyltransferase (rxn00676_c0), EC 2.3.1.16, 2.3.1.9
   Acetyl-CoA + Propionyl-CoA <-> 2-Methylacetoacetyl-CoA + CoA  (cytosol)
   Genes: SCJ56550.1

Genes: SCI69772.1, SCJ05553.1, SCJ55935.1, SCJ56550.1